Pathway: Ribosome - Xanthomonas citri subsp. citri Aw12879
KEGG pathway xci03010
Organism: Xanthomonas citri subsp. citri Aw12879 (Prokaryotes > Bacteria > other Gammaproteobacteria > Xanthomonas)
Derived from the reference map by orthology, which does not show that the pathway is active here.
Class: Genetic Information Processing > Translation

[Genes]
- XCAW_00383: 16S ribosomal RNA [K01977]
- XCAW_04657: 16S ribosomal RNA [K01977]
- XCAW_00386: 23S ribosomal RNA [K01980]
- XCAW_04654: 23S ribosomal RNA [K01980]
- XCAW_00387: 5S ribosomal RNA [K01985]
- XCAW_04653: 5S ribosomal RNA [K01985]
- rpsA (XCAW_01963): Ribosomal protein S1 [K02945]
- rpsB (XCAW_02922): Ribosomal protein S2 [K02967]
- rpsC (XCAW_03604): Ribosomal protein S3 [K02982]
- rpsD (XCAW_03587): Ribosomal protein S4 [K02986]
- rpsE (XCAW_03593): Ribosomal protein S5 [K02988]
- rpsF (XCAW_02702): Ribosomal protein S6 [K02990]
- rpsG (XCAW_03614): Ribosomal protein S7 [K02992]
- rpsH (XCAW_03596): Ribosomal protein S8 [K02994]
- rpsI (XCAW_00901): Ribosomal protein S9 [K02996]
- rpsJ (XCAW_03611): Ribosomal protein S10 [K02946]
- rpsK (XCAW_03588): Ribosomal protein S11 [K02948]
- rpsL (XCAW_03615): Ribosomal protein S12 [K02950]
- rpsM (XCAW_03589): Ribosomal protein S13 [K02952]
- rpsN (XCAW_03597): Ribosomal protein S14 [K02954]
- rpsO (XCAW_01493): Ribosomal protein S15P [K02956]
- rpsP (XCAW_03059): Ribosomal protein S16 [K02959]
- rpsQ (XCAW_03601): Ribosomal protein S17 [K02961]
- rpsR (XCAW_02701): Ribosomal protein S18 [K02963]
- rpsS (XCAW_03606): Ribosomal protein S19 [K02965]
- rpsT (XCAW_03102): Ribosomal protein S20 [K02968]
- rpsU (XCAW_04634): Ribosomal protein S21 [K02970]
- XCAW_01346: Hypothetical Protein [K19033]
- rplA (XCAW_03620): Ribosomal protein L1 [K02863]
- rplB (XCAW_03607): Ribosomal protein L2 [K02886]
- rplC (XCAW_03610): Ribosomal protein L3 [K02906]
- rplD (XCAW_03609): Ribosomal protein L4 [K02926]
- rplE (XCAW_03598): Ribosomal protein L5 [K02931]
- rplF (XCAW_03595): Ribosomal protein L6 [K02933]
- rplI (XCAW_02700): Ribosomal protein L9 [K02939]
- rplJ (XCAW_03619): Ribosomal protein L10 [K02864]
- rplK (XCAW_03621): Ribosomal protein L11 [K02867]
- rplL (XCAW_03618): Ribosomal protein L7 [K02935]
- rplM (XCAW_00900): Ribosomal protein L13 [K02871]
- rplN (XCAW_03600): Ribosomal protein L14 [K02874]
- rplO (XCAW_03591): Ribosomal protein L15 [K02876]
- rplP (XCAW_03603): Ribosomal protein L16 [K02878]
- rplQ (XCAW_03585): Ribosomal protein L17 [K02879]
- rplR (XCAW_03594): Ribosomal protein L18 [K02881]
- rplS (XCAW_03056): Ribosomal protein L19 [K02884]
- rplT (XCAW_02272): Ribosomal protein L20 [K02887]
- rplU (XCAW_03105): Ribosomal protein L21 [K02888]
- rplV (XCAW_03605): Ribosomal protein L22 [K02890]
- rplW (XCAW_03608): Ribosomal protein L23 [K02892]
- rplX (XCAW_03599): Ribosomal protein L24 [K02895]
- rplY (XCAW_03631): Ribosomal protein L25 (general stress protein Ctc) [K02897]
- rpmA (XCAW_03104): Ribosomal protein L27 [K02899]
- rpmB (XCAW_00139): Ribosomal protein L28 [K02902]
- rpmC (XCAW_03602): Ribosomal protein L29 [K02904]
- rpmD (XCAW_03592): Ribosomal protein L30 [K02907]
- rpmE (XCAW_04081): Ribosomal protein L31 [K02909]
- rpmF (XCAW_01222): Ribosomal protein L32 [K02911]
- rpmG (XCAW_00140): Ribosomal protein L33 [K02913]
- rpmH (XCAW_04746): 50S ribosomal protein L34 [K02914]
- rpmI (XCAW_02273): Ribosomal protein L35 [K02916]
- rpmJ (XCAW_01965): 50S ribosomal protein L36 [K02919]
